Valine, leucine, and isoleucine metabolism in Bacillus thermoamylovorans 1A1
Subsystem of EMBL GEMs Bacillus thermoamylovorans 1A1, a genome-scale metabolic model of Bacillus thermoamylovorans 1A1. It holds 19 reactions and 15 genes.
The model file names no subsystems; reactions are grouped by the subsystem or pathway that their identifiers have in BiGG, VMH, KEGG or MetaCyc, so a group may be only a fragment of its pathway.

reaction | equation | compartment | EC | gene rule | PMID
3-hydroxyisobutyryl-CoA hydrolase | H2O + (S)-3-Hydroxyisobutyryl-CoA => CoA + H+ + 3-Hydroxy-2-methylpropanoate | cytosol | 3.1.2.4 | - | -
Acetolactate synthase | H+ + 2 Pyruvate => (S)-2-Acetolactate + CO2 | cytosol | 2.2.1.6 | WP_034771961.1 and WP_034771985.1 | -
Ketol-acid reductoisomerase (2,3-dihydroxy-3-methylbutanoate) | (R)-2,3-Dihydroxy-3-methylbutanoate + NADP+ <=> (S)-2-Acetolactate + H+ + NADPH | cytosol | 1.1.1.86 | WP_034771963.1 | -
Acyl CoA dehydrogenase  isobutyryl CoA | O2 + 2 Isobutyryl-CoA => 2 H2O + 2 2-Methylprop-2-enoyl-CoA | cytosol | 1.3.99.2 | WP_034772182.1 or WP_034773416.1 | -
Dihydroxy-acid dehydratase (2,3-dihydroxy-3-methylbutanoate) | (R)-2,3-Dihydroxy-3-methylbutanoate => 3-Methyl-2-oxobutanoate + H2O | cytosol | 4.2.1.9 | WP_034768830.1 or WP_034769964.1 | -
2-isopropylmalate synthase | 3-Methyl-2-oxobutanoate + Acetyl-CoA + H2O => 3-Carboxy-3-hydroxy-4-methylpentanoate + CoA + H+ | cytosol | 2.3.3.13 | WP_034771983.1 | -
2-isopropylmalate hydratase | 2-Isopropylmaleate + H2O <=> 3-Carboxy-3-hydroxy-4-methylpentanoate | cytosol | 4.2.1.33 | WP_034771954.1 and WP_034771956.1 | -
Valine dehydrogenase | H2O + NAD+ + L-Valine <=> 3-Methyl-2-oxobutanoate + H+ + NADH + Ammonium | cytosol | 1.4.1.23, 1.4.1.9 | WP_034770900.1 | -
Valine transaminase | 2-Oxoglutarate + L-Valine <=> 3-Methyl-2-oxobutanoate + L-Glutamate | cytosol | 2.6.1.6 | WP_034770135.1 or WP_034771903.1 | -
Isoleucine transaminase | 2-Oxoglutarate + L-Isoleucine <=> (S)-3-Methyl-2-oxopentanoate + L-Glutamate | cytosol | 2.6.1.42 | WP_034770135.1 or WP_034771903.1 | -
Leucine transaminase | 2-Oxoglutarate + L-Leucine <=> 4-Methyl-2-oxopentanoate + L-Glutamate | cytosol | 2.6.1.67 | WP_034770135.1 or WP_034771903.1 | -
L leucine dehydrogenase | H2O + L-Leucine + NAD+ <=> 4-Methyl-2-oxopentanoate + H+ + NADH + Ammonium | cytosol | 1.4.1.9 | WP_034770900.1 | -
3-isopropylmalate dehydrogenase | 3-Carboxy-2-hydroxy-4-methylpentanoate + NAD+ => 3-Carboxy-4-methyl-2-oxopentanoate + H+ + NADH | cytosol | 1.1.1.85 | WP_034771958.1 | -
2-Oxo-4-methyl-3-carboxypentanoate decarboxylation | 3-Carboxy-4-methyl-2-oxopentanoate + H+ => 4-Methyl-2-oxopentanoate + CO2 | cytosol | 1.1.1.85 | none (spontaneous) | -
3-isopropylmalate dehydratase | 3-Carboxy-2-hydroxy-4-methylpentanoate <=> 2-Isopropylmaleate + H2O | cytosol | 4.2.1.33 | WP_034771954.1 and WP_034771956.1 | -
L-threonine deaminase | L-Threonine => 2-Oxobutanoate + Ammonium | cytosol | 4.3.1.19 | WP_081912370.1 | -
2-aceto-2-hydroxybutanoate synthase | 2-Oxobutanoate + H+ + Pyruvate => (S)-2-Aceto-2-hydroxybutanoate + CO2 | cytosol | 2.2.1.6 | WP_034771961.1 and WP_034771985.1 | -
Ketol-acid reductoisomerase (2-Acetolactate) | (S)-2-Aceto-2-hydroxybutanoate + H+ + NADPH <=> (R)-2,3-Dihydroxy-3-methylpentanoate + NADP+ | cytosol | 1.1.1.86 | WP_034771963.1 | -
Dihydroxy-acid dehydratase (2,3-dihydroxy-3-methylpentanoate) | (R)-2,3-Dihydroxy-3-methylpentanoate => (S)-3-Methyl-2-oxopentanoate + H2O | cytosol | 4.2.1.9 | WP_034768830.1 or WP_034769964.1 | -

Genes: WP_034771961.1, WP_034771985.1, WP_034772182.1, WP_034773416.1, WP_034768830.1, WP_034769964.1, WP_034770135.1, WP_034771903.1, WP_034771958.1, WP_034771954.1, WP_034771956.1, WP_034771983.1, WP_034771963.1, WP_034770900.1, WP_081912370.1